Valine, leucine and isoleucine biosynthesis in Limosilactobacillus fermentum IFO 3956
Subsystem of Lactobacillus fermentum IFO 3956 (Tjmoutinho/Lactobacillus), a genome-scale metabolic model of Limosilactobacillus fermentum IFO 3956. It holds 5 reactions and 3 genes.
The model file names no subsystems; reactions are grouped by the subsystem or pathway that their identifiers have in BiGG, VMH, KEGG or MetaCyc, so a group may be only a fragment of its pathway.

1. 3-Isopropylmalate hydro-lyase (rxn02811_c), EC 4.2.1.33
   3-Isopropylmalate ⇌ H2O + 2-Isopropylmaleate  (cytosol)
   Genes: 334390_._5_._peg_._1066 or 334390_._5_._peg_._1067 or (334390_._5_._peg_._1066 and 334390_._5_._peg_._1067)

2. 2-Isopropylmalate hydro-lyase (rxn02789_c), EC 4.2.1.33
   2-Isopropylmalate ⇌ H2O + 2-Isopropylmaleate  (cytosol)
   Genes: 334390_._5_._peg_._1066 or 334390_._5_._peg_._1067 or (334390_._5_._peg_._1066 and 334390_._5_._peg_._1067)

3. 3-Isopropylmalate:NAD+ oxidoreductase (rxn03062_c), EC 1.1.1.85
   NAD + 3-Isopropylmalate ⇌ NADH + H+ + 2-isopropyl-3-oxosuccinate  (cytosol)
   Genes: 334390_._5_._peg_._1068 or 334390_._5_._peg_._1068

4. 2-Oxo-4-methyl-3-carboxypentanoate decarboxylation (rxn01208_c)
   H+ + 2-isopropyl-3-oxosuccinate → CO2 + 4MOP  (cytosol)
   Genes: 334390_._5_._peg_._1068

5. (2R,3S)-3-methylmalate:NAD+ oxidoreductase (rxn00735_c), EC 1.1.1.85
   NADH + CO2 + 2-Oxobutyrate ⇌ NAD + D-erythro-3-Methylmalate  (cytosol)
   Genes: 334390_._5_._peg_._1068